# Cardiolipin Biosynthesis CL(14:0/18:2(9Z,11Z)/20:0/21:0) (SMP0201034, PW202727)

Organism: Homo sapiens
Category: Metabolic

## Summary
Cardiolipin (CL) is an important component of the inner mitochondrial membrane where it constitutes about 20% of the total lipid composition. It is essential for the optimal function of numerous enzymes that are involved in mitochondrial energy metabolism (Wikipedia). Cardiolipin biosynthesis occurs mainly in the mitochondria, but there also exists an alternative synthesis route for CDP-diacylglycerol that takes place in the endoplasmic reticulum. This second route may supplement this pathway. All membrane-localized enzymes are coloured dark green in the image. First, dihydroxyacetone phosphate (or glycerone phosphate) from glycolysis is used by the cytosolic enzyme glycerol-3-phosphate dehydrogenase [NAD(+)] to synthesize sn-glycerol 3-phosphate. Second, the mitochondrial outer membrane enzyme glycerol-3-phosphate acyltransferase esterifies an acyl-group to the sn-1 position of sn-glycerol 3-phosphate to form 1-acyl-sn-glycerol 3-phosphate (lysophosphatidic acid or LPA). Third, the enzyme 1-acyl-sn-glycerol-3-phosphate acyltransferase converts LPA into phosphatidic acid (PA or 1,2-diacyl-sn-glycerol 3-phosphate) by esterifying an acyl-group to the sn-2 position of the glycerol backbone. PA is then transferred to the inner mitochondrial membrane to continue cardiolipin synthesis. Fourth, magnesium-dependent phosphatidate cytidylyltransferase catalyzes the conversion of PA into CDP-diacylglycerol. Fifth, CDP-diacylglycerol--glycerol-3-phosphate 3-phosphatidyltransferase synthesizes phosphatidylglycerophosphate (PGP). Sixth, phosphatidylglycerophosphatase and protein-tyrosine phosphatase dephosphorylates PGP to form phosphatidylglycerol (PG). Last, cardiolipin synthase catalyzes the synthesis of cardiolipin by transferring a phosphatidyl group from a second CDP-diacylglycerol to PG. It requires a divalent metal cation cofactor.

## References
PMID 16678169, PMID 21173190, PMID 22409430, PMID 18238778, PMID 16460752, PMID 24549054, PMID 7772607, PMID 14702039, PMID 17974005